1697781.0 (lanl/friendlyNets): Amino sugar and nucleotide sugar metabolism
Organism: Clostridia bacterium UC5.1-2E3
12 reactions and 14 genes.
The model file names no subsystems; reactions are grouped by the subsystem or pathway that their identifiers have in BiGG, VMH, KEGG or MetaCyc, so a group may be only a fragment of its pathway.

1. N-Acetyl-D-glucosamine-6-phosphate amidohydrolase, EC 3.5.1.25
   N-Acetyl-D-glucosamine 6-phosphate + H2O <=> Acetate + D-Glucosamine phosphate  (cytosol)
   Genes: MCX7922884.1

2. D-Glucosamine 1-phosphate 1,6-phosphomutase, EC 5.4.2.10
   D-Glucosamine1-phosphate <=> D-Glucosamine phosphate  (cytosol)
   Genes: MCX7922474.1

3. UDP-N-acetylmuramate:NADP+ oxidoreductase, EC 1.1.1.158, 1.3.1.98
   NADP + UDP-MurNAc <=> UDP-N-acetylglucosamine enolpyruvate + NADPH + H+  (cytosol)
   Genes: MCX7923653.1

4. Acetyl-CoA:D-glucosamine-1-phosphate N-acetyltransferase, EC 2.3.1.157
   D-Glucosamine1-phosphate + Acetyl-CoA => N-Acetyl-D-glucosamine1-phosphate + CoA + H+  (cytosol)
   Genes: MCX7922233.1 and MCX7922233.1

5. UTP:N-acetyl-alpha-D-glucosamine-1-phosphate uridylyltransferase, EC 2.7.7.23
   UTP + N-Acetyl-D-glucosamine1-phosphate => PPi + UDP-N-acetylglucosamine  (cytosol)
   Genes: MCX7922233.1 and MCX7922233.1

6. UDP-N-acetyl-D-glucosamine 2-epimerase, EC 3.2.1.183, 5.1.3.14
   H2O + UDP-N-acetylglucosamine => N-Acetyl-D-mannosamine + UDP  (cytosol)
   Genes: MCX7921032.1

7. phosphoenolpyruvate:N-acetyl-D-mannosamine C-(1-carboxyvinyl)transferase (phosphate-hydrolysing, 2-carboxy-2-oxoethyl-forming), EC 2.5.1.56, 4.1.3.19
   H2O + Phosphoenolpyruvate + N-Acetyl-D-mannosamine => Neu5Ac + Phosphate  (cytosol)
   Genes: MCX7920741.1

8. UDP-N-acetyl-D-glucosamine 2-epimerase, EC 5.1.3.14
   UDP-N-acetylglucosamine <=> UDP-N-acetyl-D-mannosamine  (cytosol)
   Genes: MCX7921032.1

9. UDP-N-acetyl-D-mannosamine:NAD+ 1-oxidoreductase, EC 1.1.1.-, 1.1.1.336
   H2O + 2 NAD + UDP-N-acetyl-D-mannosamine <=> UDP-N-acetyl-D-mannosaminouronate + 2 NADH + 3 H+  (cytosol)
   Genes: MCX7920991.1

10. Phosphoenolpyruvate:UDP-N-acetyl-D-glucosamine 1-carboxyvinyl-transferase, EC 2.5.1.7
   UDP-N-acetylglucosamine + Phosphoenolpyruvate => Phosphate + UDP-N-acetylglucosamine enolpyruvate  (cytosol)
   Genes: MCX7922352.1 or MCX7921306.1 or MCX7920959.1 or MCX7922113.1 or MCX7924091.1

11. UDP-N-acetyl-D-glucosamine:NAD+ 6-oxidoreductase, EC 1.1.1.136
   H2O + 2 NAD + UDP-N-acetylglucosamine <=> UDP-N-acetyl-D-glucosaminouronate + 2 NADH + 3 H+  (cytosol)
   Genes: MCX7922460.1 or MCX7920940.1

12. UDP-N-acetyl-D-glucosamine 4-epimerase, EC 5.1.3.2, 5.1.3.7
   UDP-N-acetylglucosamine => UDP-N-acetyl-D-galactosamine  (cytosol)